# Cardiolipin Biosynthesis CL(i-12:0/18:2(9Z,11Z)/a-21:0/i-19:0)[rac] (SMP0407196)

Organism: Mus musculus
Category: Metabolite Pathway / Metabolic

## Description
Cardiolipin (CL) is an important component of the inner mitochondrial membrane where it constitutes about 20% of the total lipid composition. It is essential for the optimal function of numerous enzymes that are involved in mitochondrial energy metabolism (Wikipedia). Cardiolipin biosynthesis occurs mainly in the mitochondria, but there also exists an alternative synthesis route for CDP-diacylglycerol that takes place in the endoplasmic reticulum. This second route may supplement this pathway. All membrane-localized enzymes are coloured dark green in the image. First, dihydroxyacetone phosphate (or glycerone phosphate) from glycolysis is used by the cytosolic enzyme glycerol-3-phosphate dehydrogenase [NAD(+)] to synthesize sn-glycerol 3-phosphate. Second, the mitochondrial outer membrane enzyme glycerol-3-phosphate acyltransferase esterifies an acyl-group to the sn-1 position of sn-glycerol 3-phosphate to form 1-acyl-sn-glycerol 3-phosphate (lysophosphatidic acid or LPA). Third, the enzyme 1-acyl-sn-glycerol-3-phosphate acyltransferase converts LPA into phosphatidic acid (PA or 1,2-diacyl-sn-glycerol 3-phosphate) by esterifying an acyl-group to the sn-2 position of the glycerol backbone. PA is then transferred to the inner mitochondrial membrane to continue cardiolipin synthesis. Fourth, magnesium-dependent phosphatidate cytidylyltransferase catalyzes the conversion of PA into CDP-diacylglycerol. Fifth, CDP-diacylglycerol--glycerol-3-phosphate 3-phosphatidyltransferase synthesizes phosphatidylglycerophosphate (PGP). Sixth, phosphatidylglycerophosphatase and protein-tyrosine phosphatase dephosphorylates PGP to form phosphatidylglycerol (PG). Last, cardiolipin synthase catalyzes the synthesis of cardiolipin by transferring a phosphatidyl group from a second CDP-diacylglycerol to PG. It requires a divalent metal cation cofactor.

## References
PMID 3027100, PMID 3755721, PMID 3015943, PMID 1721057, PMID 16682971, PMID 16141072